One subsystem of The Consensus Genome-Scale Metabolic Model of Yeast (SystemsBioinformatics/pub-data), a genome-scale metabolic model of Saccharomyces cerevisiae S288C: 54 reactions and 36 genes.

1. 2-methylcitrate synthase, EC 2.3.3.1
   H2O + oxaloacetate + propionyl-CoA -> 2-methylcitrate + CoA + H+  (mitochondrion)
   Genes: CIT3 [YPR001W]

2. 2-oxo-4-methyl-3-carboxypentanoate decarboxylation, EC 2.6.1.42
   (2S)-2-isopropyl-3-oxosuccinate + H+ -> 4-methyl-2-oxopentanoate + CO2  (mitochondrion)
   Genes: BAT1 [YHR208W]

3. leucine transaminase, EC 2.6.1.42
   2-oxoglutarate + L-leucine <-> 4-methyl-2-oxopentanoate + L-glutamate  (mitochondrion)
   Genes: BAT1 [YHR208W]

4. acteylornithine transaminase, EC 2.6.1.11
   2-acetamido-5-oxopentanoate + L-glutamate -> 2-oxoglutarate + N(2)-acetyl-L-ornithine  (mitochondrion)
   Genes: ARG8 [YOL140W]

5. ornithine transacetylase, EC 2.3.1.1, 2.3.1.35
   L-glutamate + N(2)-acetyl-L-ornithine -> N-acetyl-L-glutamate + ornithine  (mitochondrion)
   Genes: ARG7 [YMR062C]

6. acetylglutamate kinase, EC 1.2.1.38, 2.7.2.8
   ATP + N-acetyl-L-glutamate -> ADP + N-acetyl-L-gamma-glutamyl phosphate  (mitochondrion)
   Genes: ARG56 [YER069W]

7. N-acetyl-g-glutamyl-phosphate reductase, EC 1.2.1.38, 2.7.2.8
   H+ + N-acetyl-L-gamma-glutamyl phosphate + NADPH -> 2-acetamido-5-oxopentanoate + NADP(+) + phosphate  (mitochondrion)
   Genes: ARG56 [YER069W]

8. isocitrate dehydrogenase, EC 1.1.1.42
   isocitrate + NADP(+) -> 2-oxoglutarate + CO2 + NADPH  (mitochondrion)
   Genes: IDP1 [YDL066W]

9. isoleucine transaminase, EC 2.6.1.42
   2-oxoglutarate + L-isoleucine <-> (S)-3-methyl-2-oxopentanoate + L-glutamate  (mitochondrion)
   Genes: BAT1 [YHR208W]

10. aspartate transaminase, EC 2.6.1.1
   L-glutamate + oxaloacetate -> 2-oxoglutarate + L-aspartate  (mitochondrion)
   Genes: AAT1 [YKL106W]

11. L-alanine transaminase, EC 2.6.1.2
   2-oxoglutarate + L-alanine <-> L-glutamate + pyruvate  (mitochondrion)
   Genes: ALT1 [YLR089C]

12. N-acteylglutamate synthase, EC 2.3.1.1, 2.3.1.35
   acetyl-CoA + L-glutamate <-> CoA + H+ + N-acetyl-L-glutamate  (mitochondrion)
   Genes: ARG2 [YJL071W] or ARG7 [YMR062C]

13. valine transaminase, mitochondiral, EC 2.6.1.42
   2-oxoglutarate + L-valine <-> 3-methyl-2-oxobutanoate + L-glutamate  (mitochondrion)
   Genes: BAT1 [YHR208W]

14. 2-isopropylmalate synthase, EC 2.3.3.13
   3-methyl-2-oxobutanoate + acetyl-CoA + H2O -> 2-isopropylmalate + CoA + H+  (mitochondrion)
   Genes: LEU4 [YNL104C]

15. 2-aceto-2-hydroxybutanoate synthase, EC 2.2.1.6
   2-oxobutanoate + H+ + pyruvate -> (S)-2-acetyl-2-hydroxybutanoate + CO2  (mitochondrion)
   Genes: (ILV6 [YCL009C] and ILV2 [YMR108W]) or ILV2 [YMR108W]

16. ketol-acid reductoisomerase (2-aceto-2-hydroxybutanoate), EC 1.1.1.86
   (S)-2-acetyl-2-hydroxybutanoate + H+ + NADPH -> (2R,3R)-2,3-dihydroxy-3-methylpentanoate + NADP(+)  (mitochondrion)
   Genes: ILV5 [YLR355C]

17. dihydroxy-acid dehydratase (2,3-dihydroxy-3-methylpentanoate), EC 4.2.1.9
   (2R,3R)-2,3-dihydroxy-3-methylpentanoate -> (S)-3-methyl-2-oxopentanoate + H2O  (mitochondrion)
   Genes: ILV3 [YJR016C]

18. acetolactate synthase, EC 2.2.1.6
   H+ + 2 pyruvate -> 2-acetyllactic acid + CO2  (mitochondrion)
   Genes: (ILV6 [YCL009C] and ILV2 [YMR108W]) or ILV2 [YMR108W]

19. acetohydroxy acid isomeroreductase, EC 1.1.1.86
   2-acetyllactic acid + H+ + NADPH -> (R)-2,3-dihydroxy-3-methylbutanoate + NADP(+)  (mitochondrion)
   Genes: ILV5 [YLR355C]

20. dihydroxy-acid dehydratase (2,3-dihydroxy-3-methylbutanoate), EC 4.2.1.9
   (R)-2,3-dihydroxy-3-methylbutanoate -> 3-methyl-2-oxobutanoate + H2O  (mitochondrion)
   Genes: ILV3 [YJR016C]

21. L-erythro-4-hydroxyglutamate:2-oxoglutarate aminotransferase, EC 2.6.1.1
   2-oxoglutarate + erythro-4-hydroxy-L-glutamic acid -> 4-hydroxy-2-oxoglutarate + L-glutamate  (mitochondrion)
   Genes: AAT1 [YKL106W]

22. homocitrate synthase, EC 2.3.3.14
   2-oxoglutarate + acetyl-CoA + H2O -> CoA + H+ + homocitrate  (mitochondrion)
   Genes: LYS21 [YDL131W] or LYS20 [YDL182W]
   Note: NOTES: MetaNetX ID curated (PR #220)

23. 2-methylcitrate dehydratase, EC 4.2.1.36
   homocitrate <-> but-1-ene-1,2,4-tricarboxylic acid + H2O  (mitochondrion)
   Genes: LYS4 [YDR234W]
   Note: NOTES: MetaNetX ID curated (PR #220)

24. homoacontinate hydratase, EC 4.2.1.36
   but-1-ene-1,2,4-tricarboxylic acid + H2O <-> homoisocitrate  (mitochondrion)
   Genes: ACO2 [YJL200C] or LYS4 [YDR234W]

25. homoisocitrate dehydrogenase, EC 1.1.1.87
   homoisocitrate + NAD -> 2-oxoadipic acid + CO2 + NADH  (mitochondrion)
   Genes: LYS12 [YIL094C]
   Note: NOTES: model.S(606,430) curated (PR #222)

26. 3-isopropylmalate dehydratase, EC 4.2.1.33
   (2R,3S)-3-isopropylmalate <-> 2-isopropylmaleic acid + H2O  (cytoplasm)
   Genes: LEU1 [YGL009C]

27. 2-isopropylmalate hydratase, EC 4.2.1.33
   2-isopropylmaleic acid + H2O <-> 2-isopropylmalate  (cytoplasm)
   Genes: LEU1 [YGL009C]

28. 3-isopropylmalate dehydrogenase, EC 1.1.1.85
   (2R,3S)-3-isopropylmalate + NAD -> (2S)-2-isopropyl-3-oxosuccinate + H+ + NADH  (cytoplasm)
   Genes: LEU2 [YCL018W]

29. 2-oxo-4-methyl-3-carboxypentanoate decarboxylation, EC 2.6.1.42
   (2S)-2-isopropyl-3-oxosuccinate + H+ -> 4-methyl-2-oxopentanoate + CO2  (cytoplasm)
   Genes: BAT2 [YJR148W]

30. leucine transaminase, EC 2.6.1.42
   2-oxoglutarate + L-leucine <-> 4-methyl-2-oxopentanoate + L-glutamate  (cytoplasm)
   Genes: BAT2 [YJR148W]

31. 2-aminoadipate transaminase, EC 2.6.1.39, 2.6.1.57, 2.6.1.7
   2-oxoadipic acid + L-glutamate <-> 2-oxoglutarate + L-2-aminoadipate  (cytoplasm)
   Genes: YER152C or ARO8 [YGL202W] or BNA3 [YJL060W]

32. aspartate transaminase, EC 2.6.1.1
   2-oxoglutarate + L-aspartate <-> L-glutamate + oxaloacetate  (cytoplasm)
   Genes: AAT2 [YLR027C]

33. isoleucine transaminase, EC 2.6.1.42
   2-oxoglutarate + L-isoleucine <-> (S)-3-methyl-2-oxopentanoate + L-glutamate  (cytoplasm)
   Genes: BAT2 [YJR148W]

34. phenylalanine transaminase, EC 2.6.1.39, 2.6.1.57
   2-oxoglutarate + L-phenylalanine <-> keto-phenylpyruvate + L-glutamate  (cytoplasm)
   Genes: ARO8 [YGL202W]
   Note: NOTES: MetaNetX ID curated (PR #220)

35. tyrosine transaminase, EC 2.6.1.39, 2.6.1.57
   3-(4-hydroxyphenyl)pyruvate + L-glutamate <-> 2-oxoglutarate + L-tyrosine  (cytoplasm)
   Genes: ARO8 [YGL202W]

36. isocitrate dehydrogenase (NADP), EC 1.1.1.42
   isocitrate + NADP(+) <-> 2-oxoglutarate + CO2 + NADPH  (cytoplasm)
   Genes: IDP2 [YLR174W]

37. L-erythro-4-hydroxyglutamate:2-oxoglutarate aminotransferase, EC 2.6.1.1
   2-oxoglutarate + erythro-4-hydroxy-L-glutamic acid -> 4-hydroxy-2-oxoglutarate + L-glutamate  (cytoplasm)
   Genes: AAT2 [YLR027C]

38. valine transaminase, EC 2.6.1.42
   2-oxoglutarate + L-valine <-> 3-methyl-2-oxobutanoate + L-glutamate  (cytoplasm)
   Genes: BAT2 [YJR148W]

39. 2-isopropylmalate synthase, EC 2.3.3.13
   3-methyl-2-oxobutanoate + acetyl-CoA + H2O -> 2-isopropylmalate + CoA + H+  (cytoplasm)
   Genes: LEU4 [YNL104C] or LEU9 [YOR108W]

40. tryptophan transaminase, EC 2.6.1.39, 2.6.1.57
   2-oxoglutarate + L-tryptophan -> indole-3-pyruvate + L-glutamate  (cytoplasm)
   Genes: ARO8 [YGL202W]

41. aspartate kinase, EC 2.7.2.4
   ATP + L-aspartate -> 4-phospho-L-aspartate + ADP  (cytoplasm)
   Genes: HOM3 [YER052C]

42. aspartate-semialdehyde dehydrogenase, EC 1.2.1.11
   4-phospho-L-aspartate + H+ + NADPH -> L-aspartate 4-semialdehyde + NADP(+) + phosphate  (cytoplasm)
   Genes: HOM2 [YDR158W]

43. citrate synthase, EC 2.3.3.1
   acetyl-CoA + H2O + oxaloacetate -> citrate + CoA + H+  (mitochondrion)
   Genes: CIT1 [YNR001C] or CIT3 [YPR001W]

44. citrate to cis-aconitate(3-), EC 4.2.1.3
   citrate <-> cis-aconitate + H2O  (mitochondrion)
   Genes: ACO1 [YLR304C]

45. cis-aconitate(3-) to isocitrate, EC 4.2.1.3
   cis-aconitate + H2O <-> isocitrate  (mitochondrion)
   Genes: ACO1 [YLR304C]

46. isocitrate dehydrogenase (NAD+), EC 1.1.1.41
   isocitrate + NAD -> 2-oxoglutarate + CO2 + NADH  (mitochondrion)
   Genes: IDH1 [YNL037C] and IDH2 [YOR136W]

47. citrate to cis-aconitate(3-), cytoplasmic, EC 4.2.1.3
   citrate <-> cis-aconitate + H2O  (cytoplasm)
   Genes: ACO1 [YLR304C]

48. cis-aconitate(3-) to isocitrate, EC 4.2.1.3
   cis-aconitate + H2O <-> isocitrate  (cytoplasm)
   Genes: ACO1 [YLR304C]

49. homocitrate synthase, EC 2.3.3.14
   2-oxoglutarate + acetyl-CoA + H2O -> CoA + H+ + homocitrate  (nucleus)
   Genes: LYS21 [YDL131W] or LYS20 [YDL182W]
   Note: NOTES: MetaNetX ID curated (PR #220)

50. isocitrate dehydrogenase (NADP+), peroxisomal, EC 1.1.1.42
   isocitrate + NADP(+) -> 2-oxoglutarate + CO2 + NADPH  (peroxisome)
   Genes: IDP3 [YNL009W]

51. aspartate transaminase, EC 2.6.1.1
   2-oxoglutarate + L-aspartate <-> L-glutamate + oxaloacetate  (peroxisome)
   Genes: AAT2 [YLR027C]

52. tyrosine transaminase, EC 2.6.1.1
   3-(4-hydroxyphenyl)pyruvate + L-glutamate -> 2-oxoglutarate + L-tyrosine  (peroxisome)
   Genes: AAT2 [YLR027C]

53. L-erythro-4-hydroxyglutamate:2-oxoglutarate aminotransferase, EC 2.6.1.1
   2-oxoglutarate + erythro-4-hydroxy-L-glutamic acid -> 4-hydroxy-2-oxoglutarate + L-glutamate  (peroxisome)
   Genes: AAT2 [YLR027C]

54. citrate synthase, peroxisomal, EC 2.3.3.16
   acetyl-CoA + H2O + oxaloacetate -> citrate + CoA + H+  (peroxisome)
   Genes: CIT2 [YCR005C]

Genes: ILV6, ILV2, YER152C, ARO8, BNA3, LEU1, LEU4, LEU9, LYS4, CIT3, BAT2, BAT1, LEU2, ILV5, ARG56, ARG8, HOM3, AAT2, AAT1, HOM2, ACO1, CIT1, CIT2, ILV3, ACO2, LYS21, LYS20, LYS12, IDH1, IDH2, IDP2, IDP3, ALT1, ARG2, ARG7, IDP1

Subsystem: 2-Oxocarboxylic acid metabolism